Path2Models BMID000000140728: Terpenoid backbone biosynthesis
Organism: Shewanella sp. (strain W3-18-1)
18 reactions and 21 genes.
The model assigns no subsystems; reactions are grouped by the KEGG pathway of their KEGG reaction, so a group may be only a fragment of its pathway. Arrows are two-way because the pipeline did not curate directions.

1. Acetyl-CoA:acetyl-CoA C-acetyltransferase, EC 2.3.1.16, 2.3.1.9
   CoA + acetoacetyl-CoA(4-) ⇌ 2 acetyl-CoA(4-)  (intracellular)
   Genes: Sputw3181_2704

2. 1-Deoxy-D-xylulose-5-phosphate pyruvate-lyase (carboxylating), EC 2.2.1.7
   H(+) + pyruvate + D-glyceraldehyde 3-phosphate ⇌ CO(2) + 1-deoxy-D-xylulose 5-phosphate(2-)  (intracellular)
   Genes: Sputw3181_2831 or MetaCyc_GCOY_2928_MONOMER

3. 1-Deoxy-D-xylulose-5-phosphate isomeroreductase, EC 1.1.1.267
   H(+) + NADPH + 1-deoxy-D-xylulose 5-phosphate(2-) ⇌ 2-C-methyl-D-erythritol 4-phosphate(2-) + NADP(+)  (intracellular)
   Genes: Sputw3181_2749 or MetaCyc_GCOY_2846_MONOMER

4. CTP: 2-C-Methyl-D-erythritol 4-phosphate cytidylyltransferase, EC 2.7.7.60
   H(+) + diphosphate(3-) + 4-CDP-2-C-methyl-D-erythritol(2-) ⇌ H(+) + 2-C-methyl-D-erythritol 4-phosphate(2-) + CTP(3-)  (intracellular)
   Genes: Sputw3181_1257 or MetaCyc_GCOY_1288_MONOMER

5. dimethyallyl diphosphate:NADP+ oxidoreductase, EC 1.17.1.2
   Dimethylallyl diphosphate + H2O + NADP(+) ⇌ H(+) + NADPH + 1-hydroxy-2-methyl-2-(E)-butenyl 4-diphosphate  (intracellular)
   Genes: Sputw3181_3103 or MetaCyc_GCOY_3201_MONOMER

6. (E)-4-hydroxy-3-methylbut-2-en-1-yl-diphosphate:oxidized ferredoxin oxidoreductase (hydrating), EC 1.17.7.1
   H(+) + 2-C-methyl-D-erythritol 2,4-cyclic diphosphate(2-) + 2 reduced ferredoxin ⇌ 2 oxidized ferredoxin + H2O + 1-hydroxy-2-methyl-2-(E)-butenyl 4-diphosphate  (intracellular)
   Genes: Sputw3181_1355 or MetaCyc_GCOY_1398_MONOMER

7. R08210, EC 1.17.1.2
   Dimethylallyl diphosphate + H2O + NAD(+) ⇌ H(+) + NADH(2-) + 1-hydroxy-2-methyl-2-(E)-butenyl 4-diphosphate  (intracellular)
   Genes: Sputw3181_3103

8. isopentenyl-diphosphate:NAD(P)+ oxidoreductase, EC 1.17.1.2
   H2O + NADP(+) + Isopentenyl diphosphate ⇌ H(+) + NADPH + 1-hydroxy-2-methyl-2-(E)-butenyl 4-diphosphate  (intracellular)
   Genes: Sputw3181_3103 or MetaCyc_GCOY_3201_MONOMER

9. isopentenyl-diphosphate:NAD+ oxidoreductase, EC 1.17.1.2
   H2O + NAD(+) + Isopentenyl diphosphate ⇌ H(+) + NADH(2-) + 1-hydroxy-2-methyl-2-(E)-butenyl 4-diphosphate  (intracellular)
   Genes: Sputw3181_3103

10. 2-trans,6-trans-farnesol:NADP+ 1-oxidoreductase, EC 1.1.1.216
   H(+) + (2E,6E)-farnesal + NADPH ⇌ (2E,6E)-farnesol + NADP(+)  (intracellular)

11. ATP:4-(Cytidine 5'-diphospho)-2-C-methyl-D-erythritol 2-phosphotransferase, EC 2.7.1.148
   H(+) + 4-CDP-2-C-methyl-D-erythritol 2-phosphate + ADP ⇌ 4-CDP-2-C-methyl-D-erythritol(2-) + ATP  (intracellular)
   Genes: Sputw3181_3377 or MetaCyc_GCOY_3481_MONOMER

12. 2-Phospho-4-(cytidine 5'-diphospho)-2-C-methyl-D-erythritol CMP-lyase (cyclizing), EC 4.6.1.12
   4-CDP-2-C-methyl-D-erythritol 2-phosphate ⇌ 2-C-methyl-D-erythritol 2,4-cyclic diphosphate(2-) + CMP  (intracellular)
   Genes: Sputw3181_1258 or MetaCyc_GCOY_1289_MONOMER

13. Isopentenyl-diphosphate delta3-delta2-isomerase, EC 5.3.3.2
   Dimethylallyl diphosphate ⇌ Isopentenyl diphosphate  (intracellular)

14. GPPSYN-RXN, EC 2.5.1.1, 2.5.1.10, 2.5.1.29
   Dimethylallyl diphosphate + Isopentenyl diphosphate ⇌ Geranyl diphosphate + diphosphate(3-)  (intracellular)
   Genes: Sputw3181_2830

15. Geranyl-diphosphate:isopentenyl-diphosphate geranyltrans-transferase, EC 2.5.1.1, 2.5.1.10, 2.5.1.29
   Geranyl diphosphate + Isopentenyl diphosphate ⇌ diphosphate(3-) + Farnesyl diphosphate  (intracellular)
   Genes: Sputw3181_2830

16. (2E,6E)-farnesyl-diphosphate:isopentenyl-diphosphate cistransferase (adding 8 isopentenyl units), EC 2.5.1.31
   Farnesyl diphosphate + 8 Isopentenyl diphosphate ⇌ 8 diphosphate(3-) + Undecaprenyl diphosphate  (intracellular)
   Genes: Sputw3181_2751 or MetaCyc_GCOY_2750_MONOMER or MetaCyc_GCOY_2848_MONOMER

17. (2E,6E)-farnesyl-diphosphate:isopentenyl-diphosphate farnesyltranstransferase (adding 5 isopentenyl units), EC 2.5.1.90
   Farnesyl diphosphate + 5 Isopentenyl diphosphate ⇌ 5 diphosphate(3-) + all-trans-Octaprenyl diphosphate  (intracellular)
   Genes: Sputw3181_3189

18. (2E,6E)-farnesyl-diphosphate:isopentenyl-diphosphate farnesyltranstransferase (adding 4 isopentenyl units), EC 2.5.1.30
   Farnesyl diphosphate + 4 Isopentenyl diphosphate ⇌ 4 diphosphate(3-) + all-trans-Heptaprenyl diphosphate  (intracellular)
   Genes: MetaCyc_GCOY_3293_MONOMER